Clostridium beijerincki beijerinckii NCIMB 8052 (ModelSEED/ProjectNotebooks): Peptidoglycan biosynthesis
Organism: an organism or community that the file does not name
6 reactions and 4 genes.
The model file names no subsystems; reactions are grouped by the subsystem or pathway that their identifiers have in BiGG, VMH, KEGG or MetaCyc, so a group may be only a fragment of its pathway.

1. Undecaprenyl-diphosphate phosphohydrolase, EC 3.6.1.27
   Bactoprenyl diphosphate + H2O → H+ + Undecaprenylphosphate + Phosphate  (cytosol)
   Genes: peg_991

2. UDPMurAc(oyl-L-Ala-D-gamma-Glu-L-Lys-D-Ala-D-Ala):undecaprenyl-, EC 2.7.8.13
   Undecaprenylphosphate + UDP-N-acetylmuramoyl-L-alanyl-D-glutamyl-6-carboxy-L-lysyl-D-alanyl- D-alanine ⇌ UMP + Undecaprenyl-diphospho-N-acetylmuramoyl-L-alanyl-D-glutamyl-meso-2-6-diaminopimeloyl-D-alanyl-D-alanine  (cytosol)
   Genes: peg_1566

3. UDPMurAc(oyl-L-Ala-D-gamma-Glu-L-Lys-D-Ala-D-Ala):undecaprenyl-, EC 2.7.8.13
   Undecaprenylphosphate + UDPMurAc(oyl-L-Ala-D-gamma-Glu-L-Lys-D-Ala-D-Ala) ⇌ MurAc(oyl-L-Ala-D-gamma-Glu-L-Lys-D-Ala-D-Ala)-diphospho- undecaprenol + UMP  (cytosol)
   Genes: peg_1566

4. UDP-N-acetylglucosamine-N-acetylmuramyl-(pentapeptide)pyrophosphoryl-undecaprenol N-acetylglucosamine transferase, EC 2.4.1.227
   MurAc(oyl-L-Ala-D-gamma-Glu-L-Lys-D-Ala-D-Ala)-diphospho- undecaprenol + UDP-N-acetylglucosamine ⇌ UDP + Undecaprenyl-diphospho-N-acetylmuramoyl-(N-acetylglucosamine)-L-alanyl-gamma-D-glutamyl-L-lysyl-D-alanyl-D-alanine  (cytosol)
   Genes: peg_4240

5. Undecaprenyl-diphospho-N-acetylmuramoyl-(N-acetylglucosamine)-, EC 6.3.5.-
   ATP + NH3 + Undecaprenyl-diphospho-N-acetylmuramoyl-(N-acetylglucosamine)-L-alanyl-gamma-D-glutamyl-L-lysyl-D-alanyl-D-alanine → H+ + Undecaprenyl-diphospho-N-acetylmuramoyl-(N-acetylglucosamine)-L-alanyl-D-isoglutaminyl-L-lysyl-D-alanyl-D-alanine + ADP + Phosphate  (cytosol)
   Genes: peg_4126

6. UDP-N-acetylglucosamine-N-acetylmuramyl-(pentapeptide)pyrophosphoryl-undecaprenol N-acetylglucosamine transferase, EC 2.4.1.227
   UDP-N-acetylglucosamine + Undecaprenyl-diphospho-N-acetylmuramoyl-L-alanyl-D-glutamyl-meso-2-6-diaminopimeloyl-D-alanyl-D-alanine ⇌ Undecaprenyl-diphospho-N-acetylmuramoyl--N-acetylglucosamine-L-ala-D-glu-meso-2-6-diaminopimeloyl-D-ala-D-ala + UDP  (cytosol)
   Genes: peg_4240

Genes: peg_4240, peg_4126, peg_991, peg_1566